One subsystem of KBase model GCF_000013325.1, a genome-scale metabolic model of Novosphingobium aromaticivorans DSM 12444: 5 reactions and 8 genes.
The model file names no subsystems; reactions are grouped by the subsystem or pathway that their identifiers have in BiGG, VMH, KEGG or MetaCyc, so a group may be only a fragment of its pathway.

- S-Adenosyl-L-methionine + S + Dethiobiotin => L-Methionine + H+ + BIOT + 5'-Deoxyadenosine in the cytosol. Biotin synthase (EC 2.8.1.6), encoded by SARO_RS03595.
- NADH + H+ + 2-C-methyl-D-erythritol2-4-cyclodiphosphate => H2O + NAD + 1-Hydroxy-2-methyl-2-butenyl 4-diphosphate in the cytosol. 2C-methyl-D-erythritol 2,4 cyclodiphosphate dehydratase, encoded by SARO_RS02085.
- ATP + L-Tyrosine + L-Cysteine + 1-deoxy-D-xylulose5-phosphate => H2O + CO2 + PPi + AMP + L-Alanine + 2 H+ + 4-Methyl-5--2-phosphoethyl-thiazole + 4-Hydroxy-benzylalcohol in the cytosol. thiazole phosphate synthesis, encoded by SARO_RS15470 and SARO_RS14195 and SARO_RS00010 and SARO_RS14190 and SARO_RS16705.
- S-Adenosyl-L-methionine + 2 H+ + Cobalt-precorrin 2 <=> S-Adenosyl-homocysteine + Cobalt-precorrin 3 in the cytosol. Cobalt-precorrin-2 C(20)-methyltransferase (EC 2.1.1.151), encoded by SARO_RS01700.
- S-Adenosyl-L-methionine + 2-Demethylmenaquinone 8 => S-Adenosyl-homocysteine + H+ + Menaquinone 8 in the cytosol. S-adenosylmethione:2-demethylmenaquinone methyltransferase, no gene assigned.

Subsystem: Cofactor and Prosthetic Group Biosynthesis